One subsystem of AGORA2 Staphylococcus aureus M0144, a genome-scale metabolic model of Staphylococcus aureus M0144, version 2.01: 33 reactions and 33 genes.

- H2O + Salicin 6-phosphate → 2-(Hydroxymethyl)phenol + D-Glucose 6-phosphate in the cytosol. 6-phospho-beta-glucosidase (EC 3.2.1.86), encoded by UG5_RS09165. MetaNetX MNXR68225.
- D-Glucose 6-phosphate ⇌ beta-D-glucose 6-phosphate in the cytosol. alpha-D-Glucose 6-phosphate ketol-isomerase (EC 5.3.1.9), encoded by UG5_RS12415. MetaNetX MNXR69084.
- beta-D-glucose 6-phosphate ⇌ D-Fructose 6-phosphate in the cytosol. beta-D-Glucose 6-phosphate ketol-isomerase (EC 5.3.1.9), encoded by UG5_RS12415. MetaNetX MNXR82946.
- ATP + D-Fructose 6-phosphate → ADP + D-Fructose 1,6-bisphosphate + H+ in the cytosol. Phosphofructokinase (EC 2.7.1.11), encoded by 1158511.3.2480_22.peg. MetaNetX MNXR102507.
- D-Fructose 1,6-bisphosphate ⇌ Dihydroxyacetone phosphate + Glyceraldehyde 3-phosphate in the cytosol. Fructose-Bisphosphate Aldolase (EC 4.1.2.13), encoded by 1158511.3.195_5.peg or 1158511.3.666_4.peg. Rhea 14732; KEGG R01068; MetaNetX MNXR99459.
- Dihydroxyacetone phosphate ⇌ Glyceraldehyde 3-phosphate in the cytosol. Triose-Phosphate Isomerase (EC 5.3.1.1), encoded by 1158511.3.1506_45.peg. KEGG R01015; MetaNetX MNXR104918.
- Glyceraldehyde 3-phosphate + NAD+ + phosphate ⇌ 3-Phospho-D-glyceroyl phosphate + H+ + NADH in the cytosol. Glyceraldehyde-3-Phosphate Dehydrogenase (EC 1.2.1.12, 1.2.1.59), no gene assigned. Rhea 10303; KEGG R01061; MetaNetX MNXR100040.
- 3-Phospho-D-glyceroyl phosphate + H2O → 3-Phospho-D-glycerate + H+ + phosphate in the cytosol. Acylphosphatase (EC 3.6.1.7), encoded by UG5_RS14675. KEGG R01515; MetaNetX MNXR95410.
- 3-Phospho-D-glycerate + ATP ⇌ 3-Phospho-D-glyceroyl phosphate + ADP in the cytosol. Phosphoglycerate Kinase (EC 2.7.2.3), encoded by 1158511.3.1505_30.peg. Rhea 14804; KEGG R01512; MetaNetX MNXR102538.
- Glyceraldehyde 3-phosphate + NADP+ + phosphate ⇌ 3-Phospho-D-glyceroyl phosphate + H+ + NADPH in the cytosol. D-Glyceraldehyde-3-phosphate:NADP+ oxidoreductase(phosphorylating) (EC 1.2.1.13, 1.2.1.59), encoded by 1158511.3.13_12.peg or 1158511.3.2469_15.peg. MetaNetX MNXR50925.
- D-Glycerate 2-phosphate ⇌ 3-Phospho-D-glycerate in the cytosol. Phosphoglycerate Mutase (EC 5.4.2.1, 5.4.2.11, 5.4.2.12), encoded by 1158511.3.1507_34.peg or 1158511.3.483_33.peg. Rhea 15904; KEGG R01518; MetaNetX MNXR102547.
- D-Fructose 1,6-bisphosphate + H2O → D-Fructose 6-phosphate + phosphate in the cytosol. Fructose-Bisphosphatase (EC 3.1.3.11), encoded by 1158511.3.575_9.peg. MetaNetX MNXR99465.
- D-Glucose 6-phosphate ⇌ D-Fructose 6-phosphate in the cytosol. Glucose-6-Phosphate Isomerase (EC 5.3.1.9), encoded by 1158511.3.1667_27.peg. MetaNetX MNXR102535.
- D-Glucose 1-phosphate ⇌ D-Glucose 6-phosphate in the cytosol. Phosphoglucomutase (EC 5.4.2.2, 5.4.2.5, 5.4.2.8), no gene assigned. KEGG R08639; MetaNetX MNXR102548.
- H2O + Salicin 6-phosphate → 2-(Hydroxymethyl)phenol + beta-D-glucose 6-phosphate in the cytosol. Salicin 6 phosphate glucohydrolase (EC 3.2.1.86), encoded by UG5_RS09165. MetaNetX MNXR54928.
- Arbutin 6-phosphate + H2O → D-Glucose 6-phosphate + Hydroquinone in the cytosol. Arbutin 6-phosphate glucohydrolase (EC 3.2.1.86), encoded by UG5_RS09165. MetaNetX MNXR80352.
- Arbutin 6-phosphate + H2O → beta-D-glucose 6-phosphate + Hydroquinone in the cytosol. Arbutin 6-phosphate glucohydrolase (EC 3.2.1.86), encoded by UG5_RS09165. MetaNetX MNXR79708.
- Ethanol + NAD+ ⇌ Acetaldehyde + H+ + NADH in the cytosol. alcohol dehydrogenase (ethanol) (EC 1.1.1.1, 1.1.1.71), encoded by UG5_RS10775 or UG5_RS08585. Rhea 25293; KEGG R00754; MetaNetX MNXR95725.
- Acetaldehyde + H2O + NAD+ → Acetate + 2 H+ + NADH in the cytosol. Aldehyde Dehydrogenase (Acetaldehyde, NAD) (EC 1.2.1.3, 1.2.1.5), encoded by UG5_RS04155 or UG5_RS05035. Rhea 25297; KEGG R00710; MetaNetX MNXR95749.
- Acetate + ATP + CoA → Acetyl-CoA + AMP + Diphosphate in the cytosol. Acetyl Coenzyme A Synthetase (EC 6.2.1.1), encoded by UG5_RS16575. Rhea 23179; KEGG R00235; MetaNetX MNXR95413.
- S-Acetyldihydrolipoamide + CoA ⇌ Acetyl-CoA + dihydrolipoamide in the cytosol. pyruvate dehydrogenase (dihydrolipoamide) reversible (EC 2.3.1.12), encoded by UG5_RS13060. MetaNetX MNXR55828.
- dihydrolipoamide + NAD+ → H+ + lipoamide + NADH in the cytosol. pyruvate dehydrogenase (dihydrolipoamide dehydrogenase) (EC 1.8.1.4), encoded by UG5_RS15540 or UG5_RS13065 or UG5_RS10715. MetaNetX MNXR55548.
- Acetaldehyde + Thiamine diphosphate ⇌ Hydroxy ethyl Thiamin diphosphate in the cytosol. Thiamin diphosphate carboxylase, encoded by UG5_RS08780. MetaNetX MNXR73687.
- D-Glyceraldehyde + H2O + NAD+ → D-glycerate + 2 H+ + NADH in the cytosol. aldehyde dehydrogenase D glyceraldehyde NAD, encoded by UG5_RS05035 or UG5_RS04155.
- 6-Phospho-beta-D-glucosyl-(1,4)-D-glucose + H2O → D-Glucose 6-phosphate + D-glucose in the cytosol. 6-phospho-beta-glucosidase (EC 3.2.1.86), encoded by UG5_RS09165. MetaNetX MNXR93692.
- beta D-glucose ⇌ D-glucose in the cytosol. aldose 1-epimerase (glucose), reversible (EC 5.1.3.3), encoded by UG5_RS06095. MetaNetX MNXR93728.
- ATP + D-glucose → ADP + D-Glucose 6-phosphate + H+ in the cytosol. Hexokinase (D-Glucose:ATP) (EC 2.7.1.1, 2.7.1.2), encoded by UG5_RS15680. Rhea 17828; KEGG R00299; MetaNetX MNXR100612.
- D-Glycerate 2-phosphate ⇌ H2O + Phosphoenolpyruvate in the cytosol. Enolase (EC 4.2.1.11), encoded by 1158511.3.1509_3.peg. Rhea 10167; KEGG R00658; MetaNetX MNXR97932.
- ADP + H+ + Phosphoenolpyruvate → ATP + Pyruvate in the cytosol. Pyruvate Kinase (EC 2.7.1.40), encoded by 1158511.3.2479_36.peg. Rhea 18160; KEGG R00200; MetaNetX MNXR103371.
- L-lactate + NAD+ ⇌ H+ + NADH + Pyruvate in the cytosol. L-Lactate Dehydrogenase (EC 1.1.1.27), encoded by UG5_RS07380 or UG5_RS09040. Rhea 23447; KEGG R00703; MetaNetX MNXR101040.
- ATP + D-Fructose 1-phosphate → ADP + D-Fructose 1,6-bisphosphate + H+ in the cytosol. fructose-1-phosphate kinase (EC 2.7.1.56), encoded by UG5_RS11230 and UG5_RS05405. MetaNetX MNXR2301.
- ATP + beta D-glucose → ADP + beta-D-glucose 6-phosphate + H+ in the cytosol. ATPD-glucose 6-phosphotransferase (EC 2.7.1.1), encoded by UG5_RS15680. MetaNetX MNXR5673.
- ATP + D-Tagatose 6-phosphate → ADP + H+ + D-Tagatose 1,6-biphosphate in the cytosol. Phosphofructokinase (EC 2.7.1.11), encoded by (UG5_RS11230 and UG5_RS05405) or UG5_RS16405. MetaNetX MNXR4173.

Genes: UG5_RS09165, UG5_RS16575, UG5_RS14675, UG5_RS10775, UG5_RS08585, UG5_RS04155, UG5_RS05035, 1158511.3.1509_3.peg, 1158511.3.195_5.peg, 1158511.3.666_4.peg, 1158511.3.575_9.peg, UG5_RS11230, UG5_RS05405, UG5_RS12415, UG5_RS06095, 1158511.3.13_12.peg, 1158511.3.2469_15.peg, UG5_RS15680, UG5_RS07380, UG5_RS09040, UG5_RS13060, UG5_RS15540, UG5_RS13065, UG5_RS10715, 1158511.3.2480_22.peg, UG5_RS16405, 1158511.3.1667_27.peg, 1158511.3.1505_30.peg, 1158511.3.1507_34.peg, 1158511.3.483_33.peg, 1158511.3.2479_36.peg, UG5_RS08780, 1158511.3.1506_45.peg

Subsystem: Glycolysis/gluconeogenesis